Arginine and proline metabolism in an organism or community that the file does not name
Subsystem of iAF692-pyruvate (desmondlun/MOST), a genome-scale metabolic model of an organism or community that the file does not name. It holds 19 reactions.
The model file names no subsystems; reactions are grouped by the subsystem or pathway that their identifiers have in BiGG, VMH, KEGG or MetaCyc, so a group may be only a fragment of its pathway.

1. 5 -methylthioadenosine phosphorylase (MTAP), EC 2.4.2.28
   5-Methylthioadenosine + Phosphate -> 5-Methylthio-5-deoxy-D-ribose 1-phosphate + Adenine  (cytosol)

2. ornithine cyclodeaminase (ORNCD), EC 4.3.1.12
   Ornithine -> Ammonium + L-Proline  (cytosol)

3. Ornithine Decarboxylase (ORNDC), EC 4.1.1.17
   H+ + Ornithine -> CO2 + Putrescine  (cytosol)

4. 4-aminobutyrate transaminase (ABTA), EC 2.6.1.19
   4-Aminobutanoate + 2-Oxoglutarate -> L-Glutamate + Succinic semialdehyde  (cytosol)

5. glutamate 5-kinase (GLU5K), EC 2.7.2.11
   ATP + L-Glutamate -> ADP + L-Glutamate 5-phosphate  (cytosol)

6. glutamate-5-semialdehyde dehydrogenase (G5SD2), EC 1.2.1.41
   L-Glutamate 5-phosphate + H+ + NADH -> L-Glutamate 5-semialdehyde + NAD+ + Phosphate  (cytosol)

7. N-acetylglutamate synthase (ACGS), EC 2.3.1.1
   Acetyl-CoA + L-Glutamate -> N-Acetyl-L-glutamate + CoA + H+  (cytosol)

8. acetylglutamate kinase (ACGK), EC 2.7.2.8
   N-Acetyl-L-glutamate + ATP -> N-Acetyl-L-glutamyl 5-phosphate + ADP  (cytosol)

9. N-acetyl-g-glutamyl-phosphate reductase (AGPR), EC 1.2.1.38
   N-Acetyl-L-glutamate 5-semialdehyde + NADP+ + Phosphate <-> N-Acetyl-L-glutamyl 5-phosphate + H+ + NADPH  (cytosol)

10. acetylornithine transaminase (ACOTA), EC 2.6.1.11
   N2-Acetyl-L-ornithine + 2-Oxoglutarate <-> N-Acetyl-L-glutamate 5-semialdehyde + L-Glutamate  (cytosol)

11. succinate-semialdehyde dehydrogenase NAD (SSALx), EC 1.2.1.16, 1.2.1.24
   H2O + NAD+ + Succinic semialdehyde -> 2 H+ + NADH + Succinate  (cytosol)

12. succinate-semialdehyde dehydrogenase NADP (SSALy), EC 1.2.1.16, 1.2.1.79
   H2O + NADP+ + Succinic semialdehyde -> 2 H+ + NADPH + Succinate  (cytosol)

13. pyrroline-5-carboxylate reductase (P5CRx), EC 1.5.1.2, 1.5.99.8
   1-Pyrroline-5-carboxylate + 2 H+ + NADH -> NAD+ + L-Proline  (cytosol)

14. carbamoyl-phosphate synthase glutamine-hydrolysing (CBPS), EC 6.3.5.5
   2 ATP + L-Glutamine + H2O + Bicarbonate -> 2 ADP + Carbamoyl phosphate + L-Glutamate + 2 H+ + Phosphate  (cytosol)

15. ornithine carbamoyltransferase (OCBT), EC 2.1.3.3
   Carbamoyl phosphate + Ornithine <-> L-Citrulline + H+ + Phosphate  (cytosol)

16. argininosuccinate synthase (ARGSS), EC 6.3.4.5
   L-Aspartate + ATP + L-Citrulline -> AMP + N omega - L-Arginino succinate + H+ + Diphosphate  (cytosol)

17. argininosuccinate lyase (ARGSL), EC 4.3.2.1
   N omega - L-Arginino succinate <-> L-Arginine + Fumarate  (cytosol)

18. arginine decarboxylase (ARGDC), EC 4.1.1.19
   L-Arginine + H+ -> Agmatine + CO2  (cytosol)

19. _agmatinase (AGMT), EC 3.5.3.11
   Agmatine + H2O -> Putrescine + Urea  (cytosol)